Phenylpropanoid biosynthesis in Neisseria gonorrhoeae NCCP11945
Subsystem of 521006.8 (emmamglass/PATHGENN), a genome-scale metabolic model of Neisseria gonorrhoeae NCCP11945. It holds 3 reactions and 3 genes.
The model file names no subsystems; reactions are grouped by the subsystem or pathway that their identifiers have in BiGG, VMH, KEGG or MetaCyc, so a group may be only a fragment of its pathway.
Identifiers like npu:Npun_R3683 are KEGG genes, often of other species, which seem to stand in for this genome's matching genes.

reaction | equation | compartment | EC | gene rule | PMID
S-Adenosyl-L-Methionine:Caffeoyl-Coa 3-O-Methyltransferase | 5-Hydroxyferuloyl-CoA + S-Adenosyl-L-methionine ⇌ Sinapoyl-CoA + S-Adenosyl-homocysteine + H+ | cytosol | 2.1.1.104 | npu:Npun_R3683 | -
phenylacrylic acid decarboxylase | 4-Coumarate + H+ → 4-Vinylphenol + CO2 | cytosol | 4.1.1.- | hol:HORIV_39420 or ngk:NGK_2616 | -
rxn02415 | Caffeate + H+ → 3,4-Dihydroxystyrene + CO2 | cytosol | 4.1.1.- | hol:HORIV_39420 or ngk:NGK_2616 | -